A KEGG organism pathway
Organism: Corynebacterium marquesiae YSMAA1_1_H4 (Prokaryotes > Bacteria > Actinomycetota > Mycobacteriales)
Derived from the reference map by orthology, which does not show that the pathway is active here.
Only part of this genome's gene assignments is listed here.

## Reaction sequence 1 (genes listed for only part of it)
(1) beta-D-Glucose 6-phosphate <=> D-Glucono-1,5-lactone 6-phosphate. Reaction R02736 or R10907.
(2) D-Glucono-1,5-lactone 6-phosphate <=> 6-Phospho-D-gluconate. Reaction R02035.
(3) 6-Phospho-D-gluconate <=> D-Ribulose 5-phosphate. 6-Phospho-D-gluconate + NADP+ <=> D-Ribulose 5-phosphate + CO2 + NADPH + H+ (R01528, EC 1.1.1.44). Catalysed by 6-phosphogluconate dehydrogenase: gndA (ACKFR3_11635). Alternatively: 6-Phospho-D-gluconate + NAD+ <=> D-Ribulose 5-phosphate + CO2 + NADH + H+ (R10221, EC 1.1.1.343). Catalysed by 6-phosphogluconate dehydrogenase: gndA.

## Further reactions
D-Glyceraldehyde 3-phosphate <=> Glycerone phosphate (R01015, EC 5.3.1.1). Catalysed by triosephosphate isomerase (TIM): tpiA (ACKFR3_11200).
Sulfate <=> Adenylyl sulfate. ATP + Sulfate <=> Diphosphate + Adenylyl sulfate (R00529, EC 2.7.7.4). Catalysed by sulfate adenylyltransferase subunit 2: cysD (ACKFR3_06770).
Pyruvate <=> Phosphoenolpyruvate. ATP + Pyruvate <=> ADP + Phosphoenolpyruvate (R00200, EC 2.7.1.40). Catalysed by pyruvate kinase: pyk (ACKFR3_09820).
Pyruvate <=> Acetyl-CoA. Pyruvate + CoA + NAD+ <=> Acetyl-CoA + CO2 + NADH + H+ (R00209, EC 1.2.1.104). Catalysed by dihydrolipoyl dehydrogenase: lpdA (ACKFR3_04410).
2-Oxoglutarate <=> Succinyl-CoA. 2-Oxoglutarate + CoA + NAD+ <=> Succinyl-CoA + CO2 + NADH + H+ (R08549, EC 1.2.1.105). Catalysed by dihydrolipoyl dehydrogenase: lpdA.
L-Glutamate <=> L-Glutamyl-tRNA(Glu). tRNA(Glu) + L-Glutamate + ATP <=> L-Glutamyl-tRNA(Glu) + Diphosphate + AMP (R05578, EC 6.1.1.17). Catalysed by glutamyl-tRNA synthetase: gltX (ACKFR3_00405), gluQRS (ACKFR3_04780).
D-Glucose 1-phosphate <=> alpha-D-Glucose 6-phosphate (R00959, EC 5.4.2.2). Catalysed by phosphoglucomutase: pgm (ACKFR3_07755).
2,3,4,5-Tetrahydrodipicolinate <=> (2S,4S)-4-Hydroxy-2,3,4,5-tetrahydrodipicolinate. 2,3,4,5-Tetrahydrodipicolinate + NAD+ + H2O <=> (2S,4S)-4-Hydroxy-2,3,4,5-tetrahydrodipicolinate + NADH + H+ (R04198, EC 1.17.1.8). Catalysed by 4-hydroxy-tetrahydrodipicolinate reductase: dapB (ACKFR3_10345).
2,3,4,5-Tetrahydrodipicolinate <=> (2S,4S)-4-Hydroxy-2,3,4,5-tetrahydrodipicolinate. 2,3,4,5-Tetrahydrodipicolinate + NADP+ + H2O <=> (2S,4S)-4-Hydroxy-2,3,4,5-tetrahydrodipicolinate + NADPH + H+ (R04199, EC 1.17.1.8). Catalysed by 4-hydroxy-tetrahydrodipicolinate reductase: dapB.
2,3,4,5-Tetrahydrodipicolinate <=> N-Succinyl-2-L-amino-6-oxoheptanedioate. Succinyl-CoA + 2,3,4,5-Tetrahydrodipicolinate + H2O <=> CoA + N-Succinyl-2-L-amino-6-oxoheptanedioate (R04365, EC 2.3.1.117). Catalysed by 2,3,4,5-tetrahydropyridine-2,6-dicarboxylate N-succinyltransferase: dapD (ACKFR3_01175).

## Other genes on the map
prpB (ACKFR3_03065): methylisocitrate lyase [K03417; EC 4.1.3.30]

Name of this pathway: Microbial metabolism in diverse environments - Corynebacterium marquesiae YSMAA1_1_H4
KEGG pathway cmau01120
Class: Pathway map
